Purine Degradation (SMP0456942)

Organism: Acinetobacter junii SH205
Category: Metabolite Pathway / Metabolic
Propagated by homology from SMP0001901

Summary:
Pseudouridine is phosphorylated by interacting with atp and a psuK resulting in the release of an ADP, a hydrogen ion and a pseudouridine 5'-phosphate. The latter compound then reacts with water through a pseudouridine 5'-phosphate glycosidase resulting in the release of a uracil and D-ribofuranose 5-phosphate